One subsystem of EMBL GEMs Porphyromonas gingivalis ATCC 33277, a genome-scale metabolic model of Porphyromonas gingivalis ATCC 33277: 3 reactions and 1 gene.
The model file names no subsystems; reactions are grouped by the subsystem or pathway that their identifiers have in BiGG, VMH, KEGG or MetaCyc, so a group may be only a fragment of its pathway.

1. L-2,3,4,5-tetrahydrodipicolinate N2-acetyltransferase, EC 2.3.1.89
   Acetyl-CoA + H2O + 2,3,4,5-Tetrahydrodipicolinate -> CoA + N-Acetyl-L-2-amino-6-oxopimelate  (cytosol)
   Genes: PGN_RS00010 [WP_004583405_1]

2. E N-acetyl-L,L-diaminopimelate aminotransferase, EC 2.6.1.-
   L-Glutamate + N-Acetyl-L-2-amino-6-oxopimelate <-> 2-Oxoglutarate + N6-Acetyl-LL-2,6-diaminoheptanedioate  (cytosol)

3. N-acetyl-L,L-diaminopimelate deacetylase, EC 3.5.1.47
   H2O + N6-Acetyl-LL-2,6-diaminoheptanedioate <-> LL-2,6-Diaminoheptanedioate + Acetate  (cytosol)

Subsystem: Lysine biosynthesis